83558.19 (emmamglass/PATHGENN): Fatty acid elongation
Organism: Chlamydia pneumoniae
6 reactions and 1 gene.
The model file names no subsystems; reactions are grouped by the subsystem or pathway that their identifiers have in BiGG, VMH, KEGG or MetaCyc, so a group may be only a fragment of its pathway.
The model names genes by KEGG entries, such as cpau:EHF44_27625. These are probably homologs, not this organism's own genes.

- 3-Oxopalmitoyl-CoA + NADH + H+ <=> (S)-3-Hydroxyhexadecanoyl-CoA + NAD in the cytosol. 3-Hydroxyacyl-Coa Dehydrogenase (C16:0) (EC 1.1.1.211, 1.1.1.35), encoded by cpau:EHF44_27625.
- 3-Oxooctanoyl-CoA + NADH + H+ <=> (S)-Hydroxyoctanoyl-CoA + NAD in the cytosol. 3-Hydroxyacyl-Coa Dehydrogenase (C8:0) (EC 1.1.1.211, 1.1.1.35), encoded by cpau:EHF44_27625.
- 3-Oxodecanoyl-CoA + NADH + H+ <=> (S)-Hydroxydecanoyl-CoA + NAD in the cytosol. 3-Hydroxyacyl-Coa Dehydrogenase (C10:0) (EC 1.1.1.211, 1.1.1.35), encoded by cpau:EHF44_27625.
- 3-Oxododecanoyl-CoA + NADH + H+ <=> (S)-3-Hydroxydodecanoyl-CoA + NAD in the cytosol. 3-Hydroxyacyl-Coa Dehydrogenase (C12:0) (EC 1.1.1.211, 1.1.1.35), encoded by cpau:EHF44_27625.
- 3-Oxohexanoyl-CoA + NADH + H+ <=> (S)-Hydroxyhexanoyl-CoA + NAD in the cytosol. 3-Hydroxyacyl-Coa Dehydrogenase (C6:0) (EC 1.1.1.211, 1.1.1.35), encoded by cpau:EHF44_27625.
- 3-Oxotetradecanoyl-CoA + NADH + H+ <=> (S)-3-Hydroxytetradecanoyl-CoA + NAD in the cytosol. 3-Hydroxyacyl-Coa Dehydrogenase (C14:0) (EC 1.1.1.211, 1.1.1.35), encoded by cpau:EHF44_27625.